Transport, periplasmatic in Escherichia coli KTE101 (part 6 of 6)
Subsystem of AGORA2 Escherichia coli KTE101, a genome-scale metabolic model of Escherichia coli KTE101, version 2.01. It holds 1154 reactions.

reaction | equation | compartment | EC | gene rule | PMID
Glucuronate transport in via proton symport SCH 57871 Glucuronide, periplasmatic | H+ [periplasm] + SCH 57871 Glucuronide [periplasm] → H+ [cytosol] + SCH 57871 Glucuronide [cytosol] | several | - | - | -
beta-glucuronidase reaction product export SCH 57871, periplasmatic | SCH 57871 [cytosol] → SCH 57871 [periplasm] | several | - | - | -
SCH 57871 diffusion extracellular to periplasm | SCH 57871 [extracellular space] ⇌ SCH 57871 [periplasm] | several | - | - | -
selenite diffusion extracellular to periplasm | selenite [extracellular space] ⇌ selenite [periplasm] | several | - | - | -
selenate diffusion extracellular to periplasm | selenate [extracellular space] ⇌ selenate [periplasm] | several | - | - | -
D-serine diffusion extracellular to periplasm | D-serine [extracellular space] ⇌ D-serine [periplasm] | several | - | - | -
d_Serine transport via proton symport, periplasmatic | H+ [periplasm] + D-serine [periplasm] ⇌ H+ [cytosol] + D-serine [cytosol] | several | - | - | -
L-serine diffusion extracellular to periplasm | L-serine [extracellular space] ⇌ L-serine [periplasm] | several | - | - | -
Major Facilitator (Mfs) Tcdb:2.A.18.8.1, periplasmatic | H+ [periplasm] + L-serine [periplasm] → H+ [cytosol] + L-serine [cytosol] | several | - | - | -
Major Facilitator (Mfs) Tcdb:2.A.1.44.1, periplasmatic | L-serine [periplasm] ⇌ L-serine [cytosol] | several | - | - | -
Nw 1689 Acyl Glucuronide diffusion extracellular to periplasm | Nw 1689 Acyl Glucuronide [extracellular space] ⇌ Nw 1689 Acyl Glucuronide [periplasm] | several | - | - | -
Glucuronate transport in via proton symport Nw 1689 Acyl Glucuronide, periplasmatic | H+ [periplasm] + Nw 1689 Acyl Glucuronide [periplasm] → H+ [cytosol] + Nw 1689 Acyl Glucuronide [cytosol] | several | - | - | -
beta-glucuronidase reaction product export Nw 1689 (N-Dealkylated Safinamide), periplasmatic | Nw 1689 (N-Dealkylated Safinamide) [cytosol] → Nw 1689 (N-Dealkylated Safinamide) [periplasm] | several | - | - | -
Nw 1689 (N-Dealkylated Safinamide) diffusion extracellular to periplasm | Nw 1689 (N-Dealkylated Safinamide) [extracellular space] ⇌ Nw 1689 (N-Dealkylated Safinamide) [periplasm] | several | - | - | -
Sulfathiazole Glucuronide diffusion extracellular to periplasm | Sulfathiazole Glucuronide [extracellular space] ⇌ Sulfathiazole Glucuronide [periplasm] | several | - | - | -
Glucuronate transport in via proton symport Sulfathiazole Glucuronide, periplasmatic | H+ [periplasm] + Sulfathiazole Glucuronide [periplasm] → H+ [cytosol] + Sulfathiazole Glucuronide [cytosol] | several | - | - | -
beta-glucuronidase reaction product export Sulfathiazole, periplasmatic | Sulfathiazole [cytosol] → Sulfathiazole [periplasm] | several | - | - | -
Sulfathiazole diffusion extracellular to periplasm | Sulfathiazole [extracellular space] ⇌ Sulfathiazole [periplasm] | several | - | - | -
Siroheme diffusion extracellular to periplasm | Siroheme [extracellular space] ⇌ Siroheme [periplasm] | several | - | - | -
Siroheme transport via ABC system, periplasmatic | ATP [cytosol] + H2O [cytosol] + Siroheme [periplasm] → ADP [cytosol] + H+ [cytosol] + phosphate [cytosol] + Siroheme [cytosol] | several | - | - | -
simvastatin-acyl-glucuronide diffusion extracellular to periplasm | simvastatin-acyl-glucuronide [extracellular space] ⇌ simvastatin-acyl-glucuronide [periplasm] | several | - | - | -
Glucuronate transport in via proton symport simvastatin-acyl-glucuronide, periplasmatic | H+ [periplasm] + simvastatin-acyl-glucuronide [periplasm] → H+ [cytosol] + simvastatin-acyl-glucuronide [cytosol] | several | - | - | -
2-Sulfamoylacetylphenol Glucuronide diffusion extracellular to periplasm | 2-Sulfamoylacetylphenol Glucuronide [extracellular space] ⇌ 2-Sulfamoylacetylphenol Glucuronide [periplasm] | several | - | - | -
Glucuronate transport in via proton symport 2-Sulfamoylacetylphenol Glucuronide, periplasmatic | H+ [periplasm] + 2-Sulfamoylacetylphenol Glucuronide [periplasm] → H+ [cytosol] + 2-Sulfamoylacetylphenol Glucuronide [cytosol] | several | - | - | -
beta-glucuronidase reaction product export 2-Sulfamoylacetylphenol, periplasmatic | 2-Sulfamoylacetylphenol [cytosol] → 2-Sulfamoylacetylphenol [periplasm] | several | - | - | -
2-Sulfamoylacetylphenol diffusion extracellular to periplasm | 2-Sulfamoylacetylphenol [extracellular space] ⇌ 2-Sulfamoylacetylphenol [periplasm] | several | - | - | -
beta-glucuronidase reaction product export simvastatin dihydroxy acid form, periplasmatic | simvastatin dihydroxy acid form [cytosol] → simvastatin dihydroxy acid form [periplasm] | several | - | - | -
simvastatin dihydroxy acid form diffusion extracellular to periplasm | simvastatin dihydroxy acid form [extracellular space] ⇌ simvastatin dihydroxy acid form [periplasm] | several | - | - | -
SN38 glucuronide diffusion extracellular to periplasm | SN38 glucuronide [extracellular space] ⇌ SN38 glucuronide [periplasm] | several | - | - | -
Glucuronate transport in via proton symport SN38 glucuronide, periplasmatic | H+ [periplasm] + SN38 glucuronide [periplasm] → H+ [cytosol] + SN38 glucuronide [cytosol] | several | - | - | -
beta-glucuronidase reaction product export SN-38 (active metabolite of irinotecan), periplasmatic | SN-38 [cytosol] → SN-38 [periplasm] | several | - | - | -
SN-38 diffusion extracellular to periplasm | SN-38 [extracellular space] ⇌ SN-38 [periplasm] | several | - | - | -
sulfate diffusion extracellular to periplasm | sulfate [extracellular space] ⇌ sulfate [periplasm] | several | - | - | -
sulfate transport in via proton symport, periplasmatic | H+ [periplasm] + sulfate [periplasm] ⇌ H+ [cytosol] + sulfate [cytosol] | several | - | - | -
sulfate transport via ABC system, periplasmatic | ATP [cytosol] + H2O [cytosol] + sulfate [periplasm] → ADP [cytosol] + H+ [cytosol] + phosphate [cytosol] + sulfate [cytosol] | several | 3.6.3.25 | - | -
Spermidine diffusion extracellular to periplasm | Spermidine [extracellular space] ⇌ Spermidine [periplasm] | several | - | - | -
spermidine transport via ABC system, periplasmatic | ATP [cytosol] + H2O [cytosol] + Spermidine [periplasm] → ADP [cytosol] + H+ [cytosol] + phosphate [cytosol] + Spermidine [cytosol] | several | 3.6.3.31 | - | -
Sulfinpyrazone Glucuronide diffusion extracellular to periplasm | Sulfinpyrazone Glucuronide [extracellular space] ⇌ Sulfinpyrazone Glucuronide [periplasm] | several | - | - | -
Glucuronate transport in via proton symport Sulfinpyrazone Glucuronide, periplasmatic | H+ [periplasm] + Sulfinpyrazone Glucuronide [periplasm] → H+ [cytosol] + Sulfinpyrazone Glucuronide [cytosol] | several | - | - | -
Sulfinpyrazone Sulfone Glucuronide diffusion extracellular to periplasm | Sulfinpyrazone Sulfone Glucuronide [extracellular space] ⇌ Sulfinpyrazone Sulfone Glucuronide [periplasm] | several | - | - | -
Glucuronate transport in via proton symport Sulfinpyrazone Sulfone Glucuronide, periplasmatic | H+ [periplasm] + Sulfinpyrazone Sulfone Glucuronide [periplasm] → H+ [cytosol] + Sulfinpyrazone Sulfone Glucuronide [cytosol] | several | - | - | -
beta-glucuronidase reaction product export Sulfinpyrazone Sulfone, periplasmatic | Sulfinpyrazone Sulfone [cytosol] → Sulfinpyrazone Sulfone [periplasm] | several | - | - | -
Sulfinpyrazone Sulfone diffusion extracellular to periplasm | Sulfinpyrazone Sulfone [extracellular space] ⇌ Sulfinpyrazone Sulfone [periplasm] | several | - | - | -
beta-glucuronidase reaction product export Sulfinpyrazone, periplasmatic | Sulfinpyrazone [cytosol] → Sulfinpyrazone [periplasm] | several | - | - | -
Sulfinpyrazone diffusion extracellular to periplasm | Sulfinpyrazone [extracellular space] ⇌ Sulfinpyrazone [periplasm] | several | - | - | -
Sitagliptin M3 (Ether Glucuronide Conjugate Of A Hydroxylated Derivative) diffusion extracellular to periplasm | Sitagliptin M3 (Ether Glucuronide Conjugate Of A Hydroxylated Derivative) [extracellular space] ⇌ Sitagliptin M3 (Ether Glucuronide Conjugate Of A Hydroxylated Derivative) [periplasm] | several | - | - | -
Glucuronate transport in via proton symport Sitagliptin M3 (Ether Glucuronide Conjugate Of A Hydroxylated Derivative), periplasm... <Preview truncated at 128 characters> | H+ [periplasm] + Sitagliptin M3 (Ether Glucuronide Conjugate Of A Hydroxylated Derivative) [periplasm] → H+ [cytosol] + Sitagliptin M3 (Ether Glucuronide Conjugate Of A Hydroxylated Derivative) [cytosol] | several | - | - | -
Sitagliptin M4 (N-Carbomyl Glucuronide Conjugate) diffusion extracellular to periplasm | Sitagliptin M4 (N-Carbomyl Glucuronide Conjugate) [extracellular space] ⇌ Sitagliptin M4 (N-Carbomyl Glucuronide Conjugate) [periplasm] | several | - | - | -
Glucuronate transport in via proton symport Sitagliptin M4 (N-Carbomyl Glucuronide Conjugate), periplasmatic | H+ [periplasm] + Sitagliptin M4 (N-Carbomyl Glucuronide Conjugate) [periplasm] → H+ [cytosol] + Sitagliptin M4 (N-Carbomyl Glucuronide Conjugate) [cytosol] | several | - | - | -
beta-glucuronidase reaction product export Sitagliptin, periplasmatic | Sitagliptin [cytosol] → Sitagliptin [periplasm] | several | - | - | -
Sitagliptin diffusion extracellular to periplasm | Sitagliptin [extracellular space] ⇌ Sitagliptin [periplasm] | several | - | - | -
Stachyose diffusion extracellular to periplasm | Stachyose [extracellular space] ⇌ Stachyose [periplasm] | several | - | - | -
stachyose transport via ABC system (import), periplasmatic | ATP [cytosol] + H2O [cytosol] + Stachyose [periplasm] → ADP [cytosol] + H+ [cytosol] + phosphate [cytosol] + Stachyose [cytosol] | several | - | - | -
Sucrose diffusion extracellular to periplasm | Sucrose [extracellular space] ⇌ Sucrose [periplasm] | several | - | - | -
sucrose transport via PEP:Pyr PTS, periplasmatic | Phosphoenolpyruvate [cytosol] + Sucrose [periplasm] → Pyruvate [cytosol] + Sucrose 6-phosphate [cytosol] | several | - | - | -
sulfoacetate diffusion extracellular to periplasm | sulfoacetate [extracellular space] ⇌ sulfoacetate [periplasm] | several | - | - | -
sulfoacetate transport via ABC system, periplasmatic | ATP [cytosol] + H2O [cytosol] + sulfoacetate [periplasm] → ADP [cytosol] + H+ [cytosol] + phosphate [cytosol] + sulfoacetate [cytosol] | several | - | - | -
S-4-Hydroxywarfarin Glucuronate diffusion extracellular to periplasm | S-4-Hydroxywarfarin Glucuronate [extracellular space] ⇌ S-4-Hydroxywarfarin Glucuronate [periplasm] | several | - | - | -
Glucuronate transport in via proton symport S-4-Hydroxywarfarin Glucuronate, periplasmatic | S-4-Hydroxywarfarin Glucuronate [periplasm] + H+ [periplasm] → S-4-Hydroxywarfarin Glucuronate [cytosol] + H+ [cytosol] | several | - | - | -
beta-glucuronidase reaction product export S-4-Hydroxywarfarin, periplasmatic | S-4-Hydroxywarfarin [cytosol] → S-4-Hydroxywarfarin [periplasm] | several | - | - | -
S-4-Hydroxywarfarin diffusion extracellular to periplasm | S-4-Hydroxywarfarin [extracellular space] ⇌ S-4-Hydroxywarfarin [periplasm] | several | - | - | -
S-6-Hydroxywarfarin Glucuronate diffusion extracellular to periplasm | S-6-Hydroxywarfarin Glucuronate [extracellular space] ⇌ S-6-Hydroxywarfarin Glucuronate [periplasm] | several | - | - | -
Glucuronate transport in via proton symport S-6-Hydroxywarfarin Glucuronate, periplasmatic | S-6-Hydroxywarfarin Glucuronate [periplasm] + H+ [periplasm] → S-6-Hydroxywarfarin Glucuronate [cytosol] + H+ [cytosol] | several | - | - | -
beta-glucuronidase reaction product export S-6-Hydroxywarfarin, periplasmatic | S-6-Hydroxywarfarin [cytosol] → S-6-Hydroxywarfarin [periplasm] | several | - | - | -
S-6-Hydroxywarfarin diffusion extracellular to periplasm | S-6-Hydroxywarfarin [extracellular space] ⇌ S-6-Hydroxywarfarin [periplasm] | several | - | - | -
D-Tagaturonate diffusion extracellular to periplasm | D-Tagaturonate [extracellular space] ⇌ D-Tagaturonate [periplasm] | several | - | - | -
D-Tagaturonate transport via ABC system, periplasmatic | ATP [cytosol] + H2O [cytosol] + D-Tagaturonate [periplasm] → ADP [cytosol] + H+ [cytosol] + phosphate [cytosol] + D-Tagaturonate [cytosol] | several | - | - | -
N-(2-Methyl-3-Chlorophenyl)-Anthranilic Acid diffusion extracellular to periplasm | N-(2-Methyl-3-Chlorophenyl)-Anthranilic Acid [extracellular space] ⇌ N-(2-Methyl-3-Chlorophenyl)-Anthranilic Acid [periplasm] | several | - | - | -
Glucuronate transport in via proton symport N-(2-Methyl-3-Chlorophenyl)-Anthranilic Acid, periplasmatic | H+ [periplasm] + N-(2-Methyl-3-Chlorophenyl)-Anthranilic Acid [periplasm] → H+ [cytosol] + N-(2-Methyl-3-Chlorophenyl)-Anthranilic Acid [cytosol] | several | - | - | -
Taurine diffusion extracellular to periplasm | Taurine [extracellular space] ⇌ Taurine [periplasm] | several | - | - | -
taurine transport via ABC system, periplasmatic | ATP [cytosol] + H2O [cytosol] + Taurine [periplasm] → ADP [cytosol] + H+ [cytosol] + phosphate [cytosol] + Taurine [cytosol] | several | 3.6.3.36 | - | -
Taurocholate diffusion extracellular to periplasm | taurocholate [extracellular space] ⇌ taurocholate [periplasm] | several | - | - | -
taurochenodeoxycholate diffusion extracellular to periplasm | taurochenodeoxycholate [extracellular space] ⇌ taurochenodeoxycholate [periplasm] | several | - | - | -
Taurodeoxycholic acid diffusion extracellular to periplasm | Taurodeoxycholic acid [extracellular space] ⇌ Taurodeoxycholic acid [periplasm] | several | - | - | -
Troglitazone Glucuronide diffusion extracellular to periplasm | Troglitazone Glucuronide [extracellular space] ⇌ Troglitazone Glucuronide [periplasm] | several | - | - | -
Glucuronate transport in via proton symport Troglitazone Glucuronide, periplasmatic | H+ [periplasm] + Troglitazone Glucuronide [periplasm] → H+ [cytosol] + Troglitazone Glucuronide [cytosol] | several | - | - | -
beta-glucuronidase reaction product export Troglitazone, periplasmatic | Troglitazone [cytosol] → Troglitazone [periplasm] | several | - | - | -
Troglitazone diffusion extracellular to periplasm | Troglitazone [extracellular space] ⇌ Troglitazone [periplasm] | several | - | - | -
Tetrahydrofolate secretion, periplasmatic | 5,6,7,8-Tetrahydrofolate [cytosol] → 5,6,7,8-Tetrahydrofolate [periplasm] | several | - | - | -
5,6,7,8-Tetrahydrofolate diffusion extracellular to periplasm | 5,6,7,8-Tetrahydrofolate [extracellular space] ⇌ 5,6,7,8-Tetrahydrofolate [periplasm] | several | - | - | -
Thiamin diffusion extracellular to periplasm | Thiamin [extracellular space] ⇌ Thiamin [periplasm] | several | - | - | -
thiamine transport via ABC system, periplasmatic | ATP [cytosol] + H2O [cytosol] + Thiamin [periplasm] → ADP [cytosol] + H+ [cytosol] + phosphate [cytosol] + Thiamin [cytosol] | several | - | - | -
Thiamine export via diffusion, periplasmatic | Thiamin [cytosol] → Thiamin [periplasm] | several | - | - | -
L-threonine diffusion extracellular to periplasm | L-threonine [extracellular space] ⇌ L-threonine [periplasm] | several | - | - | -
L-threonine reversible transport via proton symport, periplasmatic | H+ [periplasm] + L-threonine [periplasm] ⇌ H+ [cytosol] + L-threonine [cytosol] | several | - | - | -
beta-glucuronidase reaction product export thiomethyl-sulphoxide-conjugate-acetaminophen, periplasmatic | thiomethyl-sulphoxide-conjugate-acetaminophen [cytosol] → thiomethyl-sulphoxide-conjugate-acetaminophen [periplasm] | several | - | - | -
thiomethyl-sulphoxide-conjugate-acetaminophen diffusion extracellular to periplasm | thiomethyl-sulphoxide-conjugate-acetaminophen [extracellular space] ⇌ thiomethyl-sulphoxide-conjugate-acetaminophen [periplasm] | several | - | - | -
Thymidine diffusion extracellular to periplasm | Thymidine [extracellular space] ⇌ Thymidine [periplasm] | several | - | - | -
Thymidine Transport in via Proton Symport Reversible, periplasmatic | H+ [periplasm] + Thymidine [periplasm] ⇌ H+ [cytosol] + Thymidine [cytosol] | several | - | - | -
Thymidine Transport in via Sodium Symport, periplasmatic | Sodium [periplasm] + Thymidine [periplasm] → Sodium [cytosol] + Thymidine [cytosol] | several | - | - | -
beta-glucuronidase reaction product export Tolfenamic Acid 1A, periplasmatic | Tolfenamic Acid 1A [cytosol] → Tolfenamic Acid 1A [periplasm] | several | - | - | -
Tolfenamic Acid 1A diffusion extracellular to periplasm | Tolfenamic Acid 1A [extracellular space] ⇌ Tolfenamic Acid 1A [periplasm] | several | - | - | -
beta-glucuronidase reaction product export Tolfenamic Acid 1B, periplasmatic | Tolfenamic Acid 1B [cytosol] → Tolfenamic Acid 1B [periplasm] | several | - | - | -
Tolfenamic Acid 1B diffusion extracellular to periplasm | Tolfenamic Acid 1B [extracellular space] ⇌ Tolfenamic Acid 1B [periplasm] | several | - | - | -
beta-glucuronidase reaction product export Tolfenamic Acid 1X, periplasmatic | Tolfenamic Acid 1X [cytosol] → Tolfenamic Acid 1X [periplasm] | several | - | - | -
Tolfenamic Acid 1X diffusion extracellular to periplasm | Tolfenamic Acid 1X [extracellular space] ⇌ Tolfenamic Acid 1X [periplasm] | several | - | - | -
beta-glucuronidase reaction product export Tolfenamic Acid 2A, periplasmatic | Tolfenamic Acid 2A [cytosol] → Tolfenamic Acid 2A [periplasm] | several | - | - | -
Tolfenamic Acid 2A diffusion extracellular to periplasm | Tolfenamic Acid 2A [extracellular space] ⇌ Tolfenamic Acid 2A [periplasm] | several | - | - | -
beta-glucuronidase reaction product export Tolfenamic Acid 2, periplasmatic | Tolfenamic Acid 2 [cytosol] → Tolfenamic Acid 2 [periplasm] | several | - | - | -
Tolfenamic Acid 2 diffusion extracellular to periplasm | Tolfenamic Acid 2 [extracellular space] ⇌ Tolfenamic Acid 2 [periplasm] | several | - | - | -
beta-glucuronidase reaction product export Tolfenamic Acid 3, periplasmatic | Tolfenamic Acid 3 [cytosol] → Tolfenamic Acid 3 [periplasm] | several | - | - | -
Tolfenamic Acid 3 diffusion extracellular to periplasm | Tolfenamic Acid 3 [extracellular space] ⇌ Tolfenamic Acid 3 [periplasm] | several | - | - | -
beta-glucuronidase reaction product export Tolfenamic Acid 4, periplasmatic | Tolfenamic Acid 4 [cytosol] → Tolfenamic Acid 4 [periplasm] | several | - | - | -
Tolfenamic Acid 4 diffusion extracellular to periplasm | Tolfenamic Acid 4 [extracellular space] ⇌ Tolfenamic Acid 4 [periplasm] | several | - | - | -
N-(2-Hydroxymethyl-3-Chlorophenyl)-Anthranilic Acid  diffusion extracellular to periplasm | N-(2-Hydroxymethyl-3-Chlorophenyl)-Anthranilic Acid [extracellular space] ⇌ N-(2-Hydroxymethyl-3-Chlorophenyl)-Anthranilic Acid [periplasm] | several | - | - | -
Glucuronate transport in via proton symport N-(2-Hydroxymethyl-3-Chlorophenyl)-Anthranilic Acid, periplasmatic | H+ [periplasm] + N-(2-Hydroxymethyl-3-Chlorophenyl)-Anthranilic Acid [periplasm] → H+ [cytosol] + N-(2-Hydroxymethyl-3-Chlorophenyl)-Anthranilic Acid [cytosol] | several | - | - | -
N-(2-Hydroxymethyl-3-Chloro-4-Hydroxyphenyl)-Anthranilic Acid  diffusion extracellular to periplasm | N-(2-Hydroxymethyl-3-Chloro-4-Hydroxyphenyl)-Anthranilic Acid [extracellular space] ⇌ N-(2-Hydroxymethyl-3-Chloro-4-Hydroxyphenyl)-Anthranilic Acid [periplasm] | several | - | - | -
Glucuronate transport in via proton symport N-(2-Hydroxymethyl-3-Chloro-4-Hydroxyphenyl)-Anthranilic Acid, periplasmatic | H+ [periplasm] + N-(2-Hydroxymethyl-3-Chloro-4-Hydroxyphenyl)-Anthranilic Acid [periplasm] → H+ [cytosol] + N-(2-Hydroxymethyl-3-Chloro-4-Hydroxyphenyl)-Anthranilic Acid [cytosol] | several | - | - | -
N-(2-Formyl-3-Chlorophenyl) Anthranilic Acid  diffusion extracellular to periplasm | N-(2-Formyl-3-Chlorophenyl) Anthranilic Acid [extracellular space] ⇌ N-(2-Formyl-3-Chlorophenyl) Anthranilic Acid [periplasm] | several | - | - | -
Glucuronate transport in via proton symport N-(2-Formyl-3-Chlorophenyl) Anthranilic Acid, periplasmatic | H+ [periplasm] + N-(2-Formyl-3-Chlorophenyl) Anthranilic Acid [periplasm] → H+ [cytosol] + N-(2-Formyl-3-Chlorophenyl) Anthranilic Acid [cytosol] | several | - | - | -
Tolfenamic Acid M4A diffusion extracellular to periplasm | Tolfenamic Acid M4A [extracellular space] ⇌ Tolfenamic Acid M4A [periplasm] | several | - | - | -
Glucuronate transport in via proton symport Tolfenamic Acid M4A, periplasmatic | H+ [periplasm] + Tolfenamic Acid M4A [periplasm] → H+ [cytosol] + Tolfenamic Acid M4A [cytosol] | several | - | - | -
N-(2-Methyl-3- Chloro-4-Hydroxyphenyl)-Anthranilic Acid  diffusion extracellular to periplasm | N-(2-Methyl-3- Chloro-4-Hydroxyphenyl)-Anthranilic Acid [extracellular space] ⇌ N-(2-Methyl-3- Chloro-4-Hydroxyphenyl)-Anthranilic Acid [periplasm] | several | - | - | -
Glucuronate transport in via proton symport N-(2-Methyl-3- Chloro-4-Hydroxyphenyl)-Anthranilic Acid, periplasmatic | H+ [periplasm] + N-(2-Methyl-3- Chloro-4-Hydroxyphenyl)-Anthranilic Acid [periplasm] → H+ [cytosol] + N-(2-Methyl-3- Chloro-4-Hydroxyphenyl)-Anthranilic Acid [cytosol] | several | - | - | -
Tolfenamic Acid M5A diffusion extracellular to periplasm | Tolfenamic Acid M5A [extracellular space] ⇌ Tolfenamic Acid M5A [periplasm] | several | - | - | -
Glucuronate transport in via proton symport Tolfenamic Acid M5A, periplasmatic | H+ [periplasm] + Tolfenamic Acid M5A [periplasm] → H+ [cytosol] + Tolfenamic Acid M5A [cytosol] | several | - | - | -
Tolfenamic Acid M5B diffusion extracellular to periplasm | Tolfenamic Acid M5B [extracellular space] ⇌ Tolfenamic Acid M5B [periplasm] | several | - | - | -
Glucuronate transport in via proton symport Tolfenamic Acid M5B, periplasmatic | H+ [periplasm] + Tolfenamic Acid M5B [periplasm] → H+ [cytosol] + Tolfenamic Acid M5B [cytosol] | several | - | - | -
N-(2-Methyl-3-Chloro-5-Hydroxyphenyl)-Anthranilic Acid  diffusion extracellular to periplasm | N-(2-Methyl-3-Chloro-5-Hydroxyphenyl)-Anthranilic Acid [extracellular space] ⇌ N-(2-Methyl-3-Chloro-5-Hydroxyphenyl)-Anthranilic Acid [periplasm] | several | - | - | -
Glucuronate transport in via proton symport N-(2-Methyl-3-Chloro-5-Hydroxyphenyl)-Anthranilic Acid, periplasmatic | H+ [periplasm] + N-(2-Methyl-3-Chloro-5-Hydroxyphenyl)-Anthranilic Acid [periplasm] → H+ [cytosol] + N-(2-Methyl-3-Chloro-5-Hydroxyphenyl)-Anthranilic Acid [cytosol] | several | - | - | -
beta-glucuronidase reaction product export N-(2-Methyl-3-Chloro-5-Hydroxyphenyl)-Anthranilic Acid, periplasmatic | N-(2-Methyl-3-Chloro-5-Hydroxyphenyl)-Anthranilic Acid [cytosol] → N-(2-Methyl-3-Chloro-5-Hydroxyphenyl)-Anthranilic Acid [periplasm] | several | - | - | -
N-(2-Carboxy-3-Chlorophenyl)-Anthranilic Acid  diffusion extracellular to periplasm | N-(2-Carboxy-3-Chlorophenyl)-Anthranilic Acid [extracellular space] ⇌ N-(2-Carboxy-3-Chlorophenyl)-Anthranilic Acid [periplasm] | several | - | - | -
Glucuronate transport in via proton symport N-(2-Carboxy-3-Chlorophenyl)-Anthranilic Acid, periplasmatic | H+ [periplasm] + N-(2-Carboxy-3-Chlorophenyl)-Anthranilic Acid [periplasm] → H+ [cytosol] + N-(2-Carboxy-3-Chlorophenyl)-Anthranilic Acid [cytosol] | several | - | - | -
N-(2-Methyl-3-Chloro-4-Metoxyphenyl)-Anthranilic Acid  diffusion extracellular to periplasm | N-(2-Methyl-3-Chloro-4-Metoxyphenyl)-Anthranilic Acid [extracellular space] ⇌ N-(2-Methyl-3-Chloro-4-Metoxyphenyl)-Anthranilic Acid [periplasm] | several | - | - | -
Glucuronate transport in via proton symport N-(2-Methyl-3-Chloro-4-Metoxyphenyl)-Anthranilic Acid, periplasmatic | H+ [periplasm] + N-(2-Methyl-3-Chloro-4-Metoxyphenyl)-Anthranilic Acid [periplasm] → H+ [cytosol] + N-(2-Methyl-3-Chloro-4-Metoxyphenyl)-Anthranilic Acid [cytosol] | several | - | - | -
beta-glucuronidase reaction product export Tolfenamic Acid, periplasmatic | Tolfenamic Acid [cytosol] → Tolfenamic Acid [periplasm] | several | - | - | -
Tolfenamic Acid diffusion extracellular to periplasm | Tolfenamic Acid [extracellular space] ⇌ Tolfenamic Acid [periplasm] | several | - | - | -
Telmisartan Glucuronide diffusion extracellular to periplasm | Telmisartan Glucuronide [extracellular space] ⇌ Telmisartan Glucuronide [periplasm] | several | - | - | -
Glucuronate transport in via proton symport Telmisartan Glucuronide, periplasmatic | H+ [periplasm] + Telmisartan Glucuronide [periplasm] → H+ [cytosol] + Telmisartan Glucuronide [cytosol] | several | - | - | -
beta-glucuronidase reaction product export Telmisartan, periplasmatic | Telmisartan [cytosol] → Telmisartan [periplasm] | several | - | - | -
Telmisartan diffusion extracellular to periplasm | Telmisartan [extracellular space] ⇌ Telmisartan [periplasm] | several | - | - | -
beta-glucuronidase reaction product export thiomethyl-conjugate-acetaminophen, periplasmatic | thiomethyl-conjugate-acetaminophen [cytosol] → thiomethyl-conjugate-acetaminophen [periplasm] | several | - | - | -
thiomethyl-conjugate-acetaminophen diffusion extracellular to periplasm | thiomethyl-conjugate-acetaminophen [extracellular space] ⇌ thiomethyl-conjugate-acetaminophen [periplasm] | several | - | - | -
Trimethylamine N-oxide diffusion extracellular to periplasm | Trimethylamine N-oxide [extracellular space] ⇌ Trimethylamine N-oxide [periplasm] | several | - | - | -
trimethylamine diffusion extracellular to periplasm | trimethylamine [extracellular space] ⇌ trimethylamine [periplasm] | several | - | - | -
Tolcapone N-Acetyl Amino Glucuronide diffusion extracellular to periplasm | Tolcapone N-Acetyl Amino Glucuronide [extracellular space] ⇌ Tolcapone N-Acetyl Amino Glucuronide [periplasm] | several | - | - | -
Glucuronate transport in via proton symport Tolcapone N-Acetyl Amino Glucuronide, periplasmatic | H+ [periplasm] + Tolcapone N-Acetyl Amino Glucuronide [periplasm] → H+ [cytosol] + Tolcapone N-Acetyl Amino Glucuronide [cytosol] | several | - | - | -
beta-glucuronidase reaction product export Tolcapone N-Acetyl Amino Metabolite, periplasmatic | Tolcapone N-Acetyl Amino Metabolite [cytosol] → Tolcapone N-Acetyl Amino Metabolite [periplasm] | several | - | - | -
Tolcapone N-Acetyl Amino Metabolite diffusion extracellular to periplasm | Tolcapone N-Acetyl Amino Metabolite [extracellular space] ⇌ Tolcapone N-Acetyl Amino Metabolite [periplasm] | several | - | - | -
Tolcapone Amine Glucuronide diffusion extracellular to periplasm | Tolcapone Amine Glucuronide [extracellular space] ⇌ Tolcapone Amine Glucuronide [periplasm] | several | - | - | -
Glucuronate transport in via proton symport Tolcapone Amine Glucuronide, periplasmatic | H+ [periplasm] + Tolcapone Amine Glucuronide [periplasm] → H+ [cytosol] + Tolcapone Amine Glucuronide [cytosol] | several | - | - | -
beta-glucuronidase reaction product export Tolcapone Amine Derivative, periplasmatic | Tolcapone Amine Derivative [cytosol] → Tolcapone Amine Derivative [periplasm] | several | - | - | -
Tolcapone Amine Derivative diffusion extracellular to periplasm | Tolcapone Amine Derivative [extracellular space] ⇌ Tolcapone Amine Derivative [periplasm] | several | - | - | -
Tolcapone 3-Beta-D-Glucuronide diffusion extracellular to periplasm | Tolcapone 3-Beta-D-Glucuronide [extracellular space] ⇌ Tolcapone 3-Beta-D-Glucuronide [periplasm] | several | - | - | -
Glucuronate transport in via proton symport Tolcapone 3-Beta-D-Glucuronide, periplasmatic | H+ [periplasm] + Tolcapone 3-Beta-D-Glucuronide [periplasm] → H+ [cytosol] + Tolcapone 3-Beta-D-Glucuronide [cytosol] | several | - | - | -
beta-glucuronidase reaction product export Tolcapone?Ñ?è, periplasmatic | Tolcapone [cytosol] → Tolcapone [periplasm] | several | - | - | -
Tolcapone?Ñ?è diffusion extracellular to periplasm | Tolcapone [extracellular space] ⇌ Tolcapone [periplasm] | several | - | - | -
beta-glucuronidase reaction product export Tempol Hydroxylamine, periplasmatic | Tempol Hydroxylamine [cytosol] → Tempol Hydroxylamine [periplasm] | several | - | - | -
Tempol Hydroxylamine diffusion extracellular to periplasm | Tempol Hydroxylamine [extracellular space] ⇌ Tempol Hydroxylamine [periplasm] | several | - | - | -
Tempol 1-O-Glucuronide And 4-O-Glucoside diffusion extracellular to periplasm | Tempol 1-O-Glucuronide And 4-O-Glucoside [extracellular space] ⇌ Tempol 1-O-Glucuronide And 4-O-Glucoside [periplasm] | several | - | - | -
Glucuronate transport in via proton symport Tempol 1-O-Glucuronide And 4-O-Glucoside, periplasmatic | H+ [periplasm] + Tempol 1-O-Glucuronide And 4-O-Glucoside [periplasm] → H+ [cytosol] + Tempol 1-O-Glucuronide And 4-O-Glucoside [cytosol] | several | - | - | -
Tempol 4-O-Glucuronide diffusion extracellular to periplasm | Tempol 4-O-Glucuronide [extracellular space] ⇌ Tempol 4-O-Glucuronide [periplasm] | several | - | - | -
Glucuronate transport in via proton symport Tempol 4-O-Glucuronide, periplasmatic | H+ [periplasm] + Tempol 4-O-Glucuronide [periplasm] → H+ [cytosol] + Tempol 4-O-Glucuronide [cytosol] | several | - | - | -
beta-glucuronidase reaction product export Tempol 4-O-Glucoside, periplasmatic | Tempol 4-O-Glucoside [cytosol] → Tempol 4-O-Glucoside [periplasm] | several | - | - | -
Tempol 4-O-Glucoside diffusion extracellular to periplasm | Tempol 4-O-Glucoside [extracellular space] ⇌ Tempol 4-O-Glucoside [periplasm] | several | - | - | -
Trehalose diffusion extracellular to periplasm | Trehalose [extracellular space] ⇌ Trehalose [periplasm] | several | - | - | -
trehalose transport via PEP:Pyr PTS, periplasmatic | Phosphoenolpyruvate [cytosol] + Trehalose [periplasm] → Pyruvate [cytosol] + alpha,alpha-Trehalose 6-phosphate [cytosol] | several | 2.7.1.69 | - | -
L-tryptophan diffusion extracellular to periplasm | L-tryptophan [extracellular space] ⇌ L-tryptophan [periplasm] | several | - | - | -
L-tryptophan reversible transport via proton symport, periplasmatic | H+ [periplasm] + L-tryptophan [periplasm] ⇌ H+ [cytosol] + L-tryptophan [cytosol] | several | - | - | -
thiomethyl-sulphoxide-acetaminophen-glucuronide diffusion extracellular to periplasm | thiomethyl-sulphoxide-acetaminophen-glucuronide [extracellular space] ⇌ thiomethyl-sulphoxide-acetaminophen-glucuronide [periplasm] | several | - | - | -
Glucuronate transport in via proton symport thiomethyl-sulphoxide-acetaminophen-glucuronide, periplasmatic | H+ [periplasm] + thiomethyl-sulphoxide-acetaminophen-glucuronide [periplasm] → H+ [cytosol] + thiomethyl-sulphoxide-acetaminophen-glucuronide [cytosol] | several | - | - | -
thiosulfate(2-) diffusion extracellular to periplasm | thiosulfate(2-) [extracellular space] ⇌ thiosulfate(2-) [periplasm] | several | - | - | -
thiosulfate transport via ABC system, periplasmatic | ATP [cytosol] + H2O [cytosol] + thiosulfate(2-) [periplasm] → ADP [cytosol] + H+ [cytosol] + phosphate [cytosol] + thiosulfate(2-) [cytosol] | several | 3.6.3.25 | - | -
tetradecanoate (n-C14:0) diffusion extracellular to periplasm | tetradecanoate (n-C14:0) [extracellular space] ⇌ tetradecanoate (n-C14:0) [periplasm] | several | - | - | -
Tetradecanoate transport via proton symport, periplasmatic | H+ [periplasm] + tetradecanoate (n-C14:0) [periplasm] → H+ [cytosol] + tetradecanoate (n-C14:0) [cytosol] | several | - | - | -
L-tyrosine diffusion extracellular to periplasm | L-tyrosine [extracellular space] ⇌ L-tyrosine [periplasm] | several | - | - | -
L-tyrosine reversible transport via proton symport, periplasmatic | H+ [periplasm] + L-tyrosine [periplasm] ⇌ H+ [cytosol] + L-tyrosine [cytosol] | several | - | - | -
uracil diffusion extracellular to periplasm | uracil [extracellular space] ⇌ uracil [periplasm] | several | - | - | -
uracil transport in via proton symport, periplasmatic | H+ [periplasm] + uracil [periplasm] → H+ [cytosol] + uracil [cytosol] | several | - | - | -
Uridine diffusion extracellular to periplasm | Uridine [extracellular space] ⇌ Uridine [periplasm] | several | - | - | -
Uridine Transport in via Proton Symport Reversible, periplasmatic | H+ [periplasm] + Uridine [periplasm] ⇌ H+ [cytosol] + Uridine [cytosol] | several | - | - | -
Uridine Transport in via Sodium Symport, periplasmatic | Sodium [periplasm] + Uridine [periplasm] → Sodium [cytosol] + Uridine [cytosol] | several | - | - | -
L-valine diffusion extracellular to periplasm | L-valine [extracellular space] ⇌ L-valine [periplasm] | several | - | - | -
L-valine transport via ABC system, periplasmatic | ATP [cytosol] + H2O [cytosol] + L-valine [periplasm] → ADP [cytosol] + H+ [cytosol] + phosphate [cytosol] + L-valine [cytosol] | several | - | - | -
L-valine reversible transport via proton symport, periplasmatic | H+ [periplasm] + L-valine [periplasm] ⇌ H+ [cytosol] + L-valine [cytosol] | several | - | - | -
Xanthine diffusion extracellular to periplasm | Xanthine [extracellular space] ⇌ Xanthine [periplasm] | several | - | - | -
xanthine transport in via proton symport, periplasmatic | H+ [periplasm] + Xanthine [periplasm] → H+ [cytosol] + Xanthine [cytosol] | several | - | - | -
aldehydo-D-xylose diffusion extracellular to periplasm | aldehydo-D-xylose [extracellular space] ⇌ aldehydo-D-xylose [periplasm] | several | - | - | -
D-xylose transport via ABC system, periplasmatic | ATP [cytosol] + H2O [cytosol] + aldehydo-D-xylose [periplasm] → ADP [cytosol] + H+ [cytosol] + phosphate [cytosol] + aldehydo-D-xylose [cytosol] | several | - | - | -
D-Xylose Reversible Transport, periplasmatic | aldehydo-D-xylose [periplasm] ⇌ aldehydo-D-xylose [cytosol] | several | - | - | -
Zinc diffusion extracellular to periplasm | Zinc [extracellular space] ⇌ Zinc [periplasm] | several | - | - | -
zinc transport via ABC system, periplasmatic | ATP [cytosol] + H2O [cytosol] + Zinc [periplasm] → ADP [cytosol] + H+ [cytosol] + phosphate [cytosol] + Zinc [cytosol] | several | 3.6.3.5 | - | -